One subsystem of SRR9274829.asm1 (Gibbons-Lab/2021_microbiome_course_data), a genome-scale metabolic model of an organism or community that the file does not name: 4 reactions and 1 gene.
The model file names no subsystems; reactions are grouped by the subsystem or pathway that their identifiers have in BiGG, VMH, KEGG or MetaCyc, so a group may be only a fragment of its pathway.

reaction | equation | compartment | EC | gene rule | PMID
Hydroxymethylpyrimidine kinase (CTP) | 4-Amino-5-hydroxymethyl-2-methylpyrimidine + CTP => 4-Amino-2-methyl-5-phosphomethylpyrimidine + CDP + H+ | cytosol | - | k141_47_15 | -
Hydroxymethylpyrimidine kinase (UTP) | 4-Amino-5-hydroxymethyl-2-methylpyrimidine + UTP => 4-Amino-2-methyl-5-phosphomethylpyrimidine + H+ + UDP | cytosol | - | k141_47_15 | -
Hydroxymethylpyrimidine kinase (GTP) | 4-Amino-5-hydroxymethyl-2-methylpyrimidine + GTP => 4-Amino-2-methyl-5-phosphomethylpyrimidine + GDP + H+ | cytosol | - | k141_47_15 | -
Phosphopantothenate-cysteine ligase | D-4'-Phosphopantothenate + CTP + L-Cysteine => N-((R)-4-Phosphopantothenoyl)-L-cysteine + CDP + H+ + Phosphate | cytosol | 6.3.2.5 | - | -

Subsystem: Vitamins and Cofactor Biosynthesis